One subsystem of AGORA2 Bacillus subtilis subsp subtilis str JH642, a genome-scale metabolic model of Bacillus subtilis subsp subtilis str JH642, version 2.01: 64 reactions and 44 genes.

1. 2,3-Cyclic UMP 3-nucleotidohydrolase, EC 3.1.4.16
   2,3-cyclic UMP(1-) + H2O => 3-UMP(2-) + H+  (cytosol)
   Genes: JH642_RS04370

2. 2,3-Cyclic CMP 3-nucleotidohydrolase, EC 3.1.4.16
   2,3-Cyclic CMP + H2O => 3-cmp + H+  (cytosol)
   Genes: JH642_RS04370

3. 2,3-Cyclic AMP 3-nucleotidohydrolase, EC 3.1.4.16
   2,3-Cyclic AMP + H2O => 3-AMP(2-) + H+  (cytosol)
   Genes: JH642_RS04370

4. 2,3-Cyclic GMP 3-nucleotidohydrolase, EC 3.1.4.16
   2,3-Cyclic GMP + H2O => 3-GMP + H+  (cytosol)
   Genes: JH642_RS04370

5. Adenylate Kinase, EC 2.7.4.3
   AMP + ATP <=> 2 ADP  (cytosol)
   Genes: 535025.4.140_17.peg

6. adenylate kinase (Inorganic triphosphate), EC 2.7.4.3
   AMP + triphosphate(5-) <=> ADP + Diphosphate  (cytosol)
   Genes: JH642_RS00835

7. Adentylate Kinase (GTP), EC 2.7.4.10, 2.7.4.4
   AMP + GTP <=> ADP + GDP  (cytosol)
   Genes: 535025.4.140_17.peg

8. Adenylate Cyclase, EC 4.6.1.1
   ATP => 3,5-cyclic AMP(1-) + Diphosphate  (cytosol)
   Genes: JH642_RS06425 or JH642_RS06425

9. ADPribose Diphosphatase, EC 3.6.1.13
   ADPribose + H2O => AMP + 2 H+ + alpha-D-Ribose 5-phosphate  (cytosol)
   Genes: JH642_RS12880

10. 3, 5-Bisphosphate Nucleotidase, EC 3.1.3.7, 3.1.3.97
   H2O + adenosine 3,5-bismonophosphate(4-) => AMP + phosphate  (cytosol)

11. ATPcytidine 5-Phosphotransferase, EC 2.7.1.213, 2.7.1.48
   ATP + Cytidine => ADP + CMP + H+  (cytosol)
   Genes: JH642_RS14840

12. cytidine kinase (GTP), EC 2.7.1.213, 2.7.1.48
   Cytidine + GTP => CMP + GDP + H+  (cytosol)
   Genes: JH642_RS14840

13. Cytidylate Kinase (CMP), EC 2.7.4.14, 2.7.4.25
   ATP + CMP <=> ADP + CDP  (cytosol)
   Genes: JH642_RS12510

14. adenylate kinase (CTP)
   AMP + CTP <=> ADP + CDP  (cytosol)
   Genes: 535025.4.140_17.peg

15. Nucleoside-Diphosphate Kinase (ATP:CDP), EC 2.7.4.6
   ATP + CDP <=> ADP + CTP  (cytosol)
   Genes: JH642_RS12420

16. Ribonucleoside-Diphosphate Reductase (CDP), EC 1.17.4.1
   CDP + Reduced thioredoxin => dCDP + H2O + Oxidized thioredoxin  (cytosol)
   Genes: (JH642_RS23015 or JH642_RS09540 or JH642_RS23010) and (JH642_RS09530 or JH642_RS11040) and (JH642_RS09535 or JH642_RS23670 or JH642_RS23030)

17. adenylate kinase (dCTP)
   AMP + dCTP <=> ADP + dCDP  (cytosol)
   Genes: 535025.4.140_17.peg

18. Cytidylate Kinase (dCMP), EC 2.7.4.13, 2.7.4.14, 2.7.4.25
   ATP + dCMP <=> ADP + dCDP  (cytosol)
   Genes: JH642_RS12510

19. Nucleoside-Diphosphate Kinase (ATP:dCDP), EC 2.7.4.6
   ATP + dCDP <=> ADP + dCTP  (cytosol)
   Genes: JH642_RS12420

20. Deoxyuridine Kinase (ATP:Deoxyuridine), EC 2.7.1.145, 2.7.1.21
   ATP + Deoxyuridine => ADP + dUMP + H+  (cytosol)
   Genes: JH642_RS20010

21. Thymidylate Synthase, EC 2.1.1.45
   dUMP + 5,10-Methylenetetrahydrofolate => 7,8-Dihydrofolate + dTMP  (cytosol)
   Genes: 535025.4.2980_20.peg or 535025.4.3392_20.peg

22. DTMP Kinase, EC 2.7.4.12, 2.7.4.13, 2.7.4.9
   ATP + dTMP => ADP + dTDP  (cytosol)
   Genes: JH642_RS00195

23. adenylate kinase (dTTP)
   AMP + dTTP <=> ADP + dTDP  (cytosol)
   Genes: 535025.4.140_17.peg

24. Nucleoside-Diphosphate Kinase (ATP:dTDP), EC 2.7.4.6
   ATP + dTDP <=> ADP + dTTP  (cytosol)
   Genes: JH642_RS12420

25. Deoxyuridine Phosphorylase, EC 2.4.2.1, 2.4.2.2, 2.4.2.3, 2.4.2.4
   Deoxyuridine + phosphate <=> 2-Deoxy-D-ribose 1-phosphate + uracil  (cytosol)
   Genes: (JH642_RS10795 or JH642_RS12815 or JH642_RS01100) or JH642_RS21225

26. Nucleoside-Diphosphate Kinase (ATP:GDP), EC 2.7.4.6
   ATP + GDP <=> ADP + GTP  (cytosol)
   Genes: JH642_RS12420

27. Nucleoside-Diphosphate Kinase (ATP:UDP), EC 2.7.4.6
   ATP + UDP <=> ADP + UTP  (cytosol)
   Genes: 535025.4.3486_16.peg

28. CTP Synthase (NH3), EC 6.3.4.2
   ATP + Ammonium + UTP => ADP + CTP + 2 H+ + phosphate  (cytosol)
   Genes: JH642_RS20055

29. UTPcytidine 5-phosphotransferase, EC 2.7.1.48
   Cytidine + UTP => CMP + H+ + UDP  (cytosol)
   Genes: JH642_RS14840

30. Uridine triphosphate:AMP phosphotransferase, EC 2.7.4.10
   AMP + UTP <=> ADP + UDP  (cytosol)
   Genes: 535025.4.140_17.peg

31. 5-Nucleotidase (AMP), EC 3.1.3.5
   AMP + H2O => Adenosine + phosphate  (cytosol)
   Genes: JH642_RS05165 or JH642_RS04370

32. Purine-Nucleoside Phosphorylase (Adenosine), EC 2.4.2.1
   Adenosine + phosphate <=> Adenine + alpha-D-Ribose 1-phosphate  (cytosol)
   Genes: JH642_RS12815 or JH642_RS10795 or JH642_RS01100

33. adenine deaminase, EC 3.5.4.2
   Adenine + H2O + H+ => Hypoxanthine + Ammonium  (cytosol)
   Genes: JH642_RS03725

34. hypoxanthine dehydrogenase, EC 1.17.1.4
   H2O + Hypoxanthine + NAD+ => H+ + NADH + Xanthine  (cytosol)
   Genes: JH642_RS17620 or JH642_RS17625 or JH642_RS17615

35. Purine-Nucleoside Phosphorylase (Xanthosine), EC 2.4.2.-, 2.4.2.1
   phosphate + xanthosine <=> alpha-D-Ribose 1-phosphate + Xanthine  (cytosol)
   Genes: JH642_RS12815 or JH642_RS10795 or JH642_RS01100

36. Ribonucleoside-Diphosphate Reductase (ADP), EC 1.17.4.1
   ADP + Reduced thioredoxin => dADP + H2O + Oxidized thioredoxin  (cytosol)
   Genes: (JH642_RS09535 or JH642_RS23030 or JH642_RS23670) and (JH642_RS11040 or JH642_RS09530) and (JH642_RS23010 or JH642_RS09540 or JH642_RS23015)

37. adenylate kinase (dATP)
   AMP + dATP <=> ADP + dADP  (cytosol)
   Genes: 535025.4.140_17.peg

38. guanylate kinase (GMPdATP), EC 2.7.4.8
   dATP + GMP <=> dADP + GDP  (cytosol)
   Genes: JH642_RS08665

39. Nucleoside-Diphosphate Kinase (ATP:dADP), EC 2.7.4.6
   ATP + dADP <=> ADP + dATP  (cytosol)
   Genes: JH642_RS12420

40. ATP:AMP Phosphotransferase Ec:2.7.4.11
   ATP + dAMP(2-) <=> ADP + dADP  (cytosol)
   Genes: JH642_RS00835

41. Ribonucleoside-Diphosphate Reductase (GDP), EC 1.17.4.1
   GDP + Reduced thioredoxin => dGDP + H2O + Oxidized thioredoxin  (cytosol)
   Genes: (JH642_RS23010 or JH642_RS09540 or JH642_RS23015) and (JH642_RS09535 or JH642_RS23670 or JH642_RS23030) and (JH642_RS11040 or JH642_RS09530)

42. adenylate kinase (dGTP)
   AMP + dGTP <=> ADP + dGDP  (cytosol)
   Genes: 535025.4.140_17.peg

43. Deoxyguanylate Kinase (dGMP:ATP), EC 2.7.4.12, 2.7.4.13, 2.7.4.8
   ATP + dGMP <=> ADP + dGDP  (cytosol)
   Genes: JH642_RS08665

44. Nucleoside-Diphosphate Kinase (ATP:dGDP), EC 2.7.4.6
   ATP + dGDP <=> ADP + dGTP  (cytosol)
   Genes: JH642_RS12420

45. Ribonucleoside-Diphosphate Reductase (UDP), EC 1.17.4.1
   Reduced thioredoxin + UDP => dUDP + H2O + Oxidized thioredoxin  (cytosol)
   Genes: (JH642_RS23670 or JH642_RS23030 or JH642_RS09535) and (JH642_RS09530 or JH642_RS11040) and (JH642_RS23010 or JH642_RS09540 or JH642_RS23015)

46. adenylate kinase (dUTP)
   AMP + dUTP <=> ADP + dUDP  (cytosol)
   Genes: 535025.4.140_17.peg

47. Nucleoside-Diphosphate Kinase (ATP:dUDP), EC 2.7.4.6
   ATP + dUDP <=> ADP + dUTP  (cytosol)
   Genes: JH642_RS12420

48. Sulfate Adenylyltransferase, EC 2.7.7.4
   ATP + H+ + sulfate => 5-adenylyl sulfate(2-) + Diphosphate  (cytosol)
   Genes: 535025.4.2318_4.peg or 535025.4.2320_11.peg or 535025.4.2617_11.peg

49. Adenylyl-Sulfate Kinase, EC 2.7.1.25
   5-adenylyl sulfate(2-) + ATP => ADP + H+ + Phosphoadenosine phosphosulfate  (cytosol)
   Genes: 535025.4.2234.peg or 535025.4.2759.peg

50. Thymidine Kinase (ATP:Thymidine), EC 2.7.1.145, 2.7.1.21
   ATP + Thymidine => ADP + dTMP + H+  (cytosol)
   Genes: JH642_RS20010

51. uridylate kinase (UMP), EC 2.7.4.22
   ATP + UMP => ADP + UDP  (cytosol)
   Genes: 535025.4.2851_15.peg

52. Adenylosuccinate Synthase, EC 6.3.4.4
   L-aspartate + GTP + IMP => N6-(1,2-Dicarboxyethyl)-AMP + GDP + 2 H+ + phosphate  (cytosol)
   Genes: 535025.4.1168.peg

53. ITPcytidine 5-phosphotransferase, EC 2.7.4.14
   Cytidine + ITP(3-) => CMP + H+ + IDP(3-)  (cytosol)
   Genes: JH642_RS12510

54. Nucleoside-Diphosphate Kinase (ATP:IDP), EC 2.7.4.6
   ATP + IDP(3-) <=> ADP + ITP(3-)  (cytosol)
   Genes: JH642_RS12420

55. Deoxyadenosine Kinase, EC 2.7.1.145, 2.7.1.74, 2.7.1.76
   ATP + 2-deoxyadenosine => ADP + dAMP(2-) + H+  (cytosol)
   Genes: (JH642_RS00100 or JH642_RS00105) and (JH642_RS00100 or JH642_RS00105)

56. 5-Nucleotidase (dAMP), EC 3.1.3.5, 3.1.3.89
   dAMP(2-) + H2O => 2-deoxyadenosine + phosphate  (cytosol)
   Genes: JH642_RS05165 or JH642_RS04370

57. Guanylate Kinase (GMP:ATP), EC 2.7.4.8
   ATP + GMP <=> ADP + GDP  (cytosol)
   Genes: JH642_RS08665

58. GMP Reductase, EC 1.7.1.7
   GMP + 2 H+ + NADPH => IMP + NADP+ + Ammonium  (cytosol)
   Genes: 535025.4.283.peg

59. IMP Dehydrogenase, EC 1.1.1.205
   H2O + IMP + NAD+ => H+ + NADH + Xanthosine 5-phosphate  (cytosol)
   Genes: 535025.4.1761_19.peg

60. GMP Synthase, EC 6.3.5.2
   ATP + L-glutamine + H2O + Xanthosine 5-phosphate => AMP + L-glutamate + GMP + 2 H+ + Diphosphate  (cytosol)
   Genes: 535025.4.10_17.peg

61. 5-Nucleotidase (GMP), EC 3.1.3.5
   GMP + H2O => Guanosine + phosphate  (cytosol)
   Genes: JH642_RS04370 or JH642_RS05165

62. 5-Nucleotidase (XMP), EC 3.1.3.5
   H2O + Xanthosine 5-phosphate => phosphate + xanthosine  (cytosol)
   Genes: JH642_RS04370 or JH642_RS05165

63. 5-Nucleotidase (dGMP), EC 3.1.3.5, 3.1.3.89
   dGMP + H2O => Deoxyguanosine + phosphate  (cytosol)
   Genes: JH642_RS04370 or JH642_RS05165

64. ATP:Deoxyguanosine 5-Phosphotransferase, EC 2.7.1.113
   ATP + Deoxyguanosine => ADP + dGMP + H+  (cytosol)
   Genes: (JH642_RS00105 or JH642_RS00100) and (JH642_RS00100 or JH642_RS00105)

Subsystem: Nucleotide interconversion